Nitrogen cycle - Corynebacterium incognitum
KEGG pathway cik01310
Organism: Corynebacterium incognitum (Prokaryotes > Bacteria > Actinomycetota > Corynebacterium)
Projected from a reference pathway through KEGG orthologs, so not all of it need apply to this organism.
Only part of this genome's gene assignments is listed here.
Class: Pathway map

This map is essentially the same as map00910 Nitrogen metabolism, but an emphasis here is how chemical compounds are transformed as a biogeochemical cycle and how different microorganisms are involved in specific transformation processes represented by KEGG module M numbers. They include: nitrogen fixation of converting atmospheric nitrogen to ammonia by diazotrophs, such as Rhizobium and Klebsiella, nitrification or oxidation of ammonia to nitrite and nitrate by denitrifying bacteria, such as Nitrosospira, denitrification or reduction of nitrate ultimately to molecular nitrogen by denitrifying bacteria, such as Pseudomonas, dissimilatory nitrate reduction from nitrate to ammonia by many bacteria including Enterobacteria, and annamox or anaerobic ammonium oxidation for conversion of nitrite and ammonium ion directly to molecular nitrogen by certain Planctomycetota. In the nitrogen cycle, eukaryotes are involved only in the energy-consuming assimilatory nitrate reduction. More details of organism groups responsible for each transformation step can be viewed from Taxonomy mapping.

Reactions
Nitrite => Nitric oxide. Nitric oxide + H2O + Ferricytochrome c <=> Nitrite + Ferrocytochrome c + H+ (R00783, EC 1.7.2.1). Catalysed by nitrite reductase (NO-forming): H0194_10145.
Nitrite => Nitric oxide. Nitric oxide + H2O + Oxidized azurin <=> Nitrite + Reduced azurin + H+ (R00785, EC 1.7.2.1). Catalysed by nitrite reductase (NO-forming): H0194_10145.
